Lipopolysaccharide Biosynthesis III (SMP0477287)

Organism: Bacteroides eggerthii DSM 20697
Category: Metabolite Pathway / Metabolic
Propagated by homology from SMP0002071

Description
E. coli lipid A is synthesized on the cytoplasmic surface of the inner membrane. The pathway can start from the fructose 6-phosphate that is either produced in the glycolysis and pyruvate dehydrogenase or be obtained from the interaction with D-fructose interacting with a mannose PTS permease. Fructose 6-phosphate interacts with L-glutamine through a D-fructose-6-phosphate aminotransferase resulting into a L-glutamic acid and a glucosamine 6-phosphate. The latter compound is isomerized through a phosphoglucosamine mutase resulting a glucosamine 1-phosphate. This compound is acetylated, interacting with acetyl-CoA through a bifunctional protein glmU resulting in a Coenzyme A, hydrogen ion and N-acetyl-glucosamine 1-phosphate. This compound interact with UTP and hydrogen ion through the bifunctional protein glmU resulting in a pyrophosphate and a UDP-N-acetylglucosamine. This compound interacts with (3R)-3-hydroxymyristoyl-[acp] through an UDP-N-acetylglucosamine acyltransferase resulting in a holo-[acp] and a UDP-3-O[(3R)-3-hydroxymyristoyl]-N-acetyl-alpha-D-glucosamine. This compound interacts with water through UDP-3-O-acyl-N-acetylglucosamine deacetylase resulting in an acetic acid and UDP-3-O-(3-hydroxymyristoyl)-α-D-glucosamine. The latter compound interacts with (3R)-3-hydroxymyristoyl-[acp] through UDP-3-O-(R-3-hydroxymyristoyl)-glucosamine N-acyltransferase releasing a hydrogen ion, a holo-acp and UDP-2-N,3-O-bis[(3R)-3-hydroxytetradecanoyl]-α-D-glucosamine. The latter compound is hydrolase by interacting with water and a UDP-2,3-diacylglucosamine hydrolase resulting in UMP, hydrogen ion and 2,3-bis[(3R)-3-hydroxymyristoyl]-α-D-glucosaminyl 1-phosphate. This last compound then interacts with a UDP-2-N,3-O-bis[(3R)-3-hydroxytetradecanoyl]-α-D-glucosamine through a lipid A disaccharide synthase resulting in a release of UDP, hydrogen ion and a lipid A disaccharide. The lipid A disaccharide is phosphorylated by an ATP mediated tetraacyldisaccharide 4'-kinase resulting in the release of hydrogen ion and lipid IVA. A D-ribulose 5-phosphate is isomerized with D-arabinose 5-phosphate isomerase 2 to result in a D-arabinose 5-phosphate. This compounds interacts with water and phosphoenolpyruvic acid through a 3-deoxy-D-manno-octulosonate 8-phosphate synthase resulting in the release of phosphate and 3-deoxy-D-manno-octulosonate 8-phosphate. This compound interacts with water through a 3-deoxy-D-manno-octulosonate 8-phosphate phosphatase thus releasing a phosphate and a 3-deoxy-D-manno-octulosonate. The latter compound interacts with CTP through a 3-deoxy-D-manno-octulosonate cytidylyltransferase resulting in a pyrophosphate and CMP-3-deoxy-α-D-manno-octulosonate. CMP-3-deoxy-α-D-manno-octulosonate and lipid IVA interact with each other through a KDO transferase resulting in CMP, hydrogen ion and alpha-Kdo-(2-->6)-lipid IVA. The latter compound reacts with CMP-3-deoxy-α-D-manno-octulosonate through a KDO transferase resulting in a CMP, hydrogen ion, and a a-Kdo-(2->4)-a-Kdo-(2->6)-lipid IVA. The latter compound can either react with a palmitoleoyl-acp through a palmitoleoyl acyltransferase resulting in the release of a holo-acyl carriere protein and a Kdo2-palmitoleoyl-lipid IVa which in turn reacts with a myristoyl-acp through a myristoyl-acp dependent acyltransferase resulting in a release of a holo-acp and a Kdo2-lipid A, cold adapted, or it can interact with a dodecanoyl-[acp] lauroyl acyltransferase resulting in a holo-[acp] and a (KDO)2-(lauroyl)-lipid IVA. The latter compound reacts with a myristoyl-[acp] through a myristoyl-acyl carrier protein (ACP)-dependent acyltransferase resulting in a holo-[acp], (KDO)2-lipid A. The latter compound reacts with ADP-L-glycero-beta-D-manno-heptose through ADP-heptose:LPS heptosyltransferase I resulting hydrogen ion, ADP, heptosyl-KDO2-lipid A. The latter compound interacts with ADP-L-glycero-beta-D-manno-heptose through ADP-heptose:LPS heptosyltransferase II resulting in ADP, hydrogen ion and (heptosyl)2-Kdo2-lipid A. The latter compound UDP-glucose interacts with (heptosyl)2-Kdo2-lipid A resulting in UDP, hydrogen ion and glucosyl-(heptosyl)2-Kdo2-lipid A. Glucosyl-(heptosyl)2-Kdo2-lipid A (Escherichia coli) is phosphorylated through an ATP-mediated lipopolysaccharide core heptose (I) kinase resulting in ADP, hydrogen ion and glucosyl-(heptosyl)2-Kdo2-lipid A-phosphate. The latter compound interacts with ADP-L-glycero-beta-D-manno-heptose through a lipopolysaccharide core heptosyl transferase III resulting in ADP, hydrogen ion, and glucosyl-(heptosyl)3-Kdo2-lipid A-phosphate. The latter compound is phosphorylated through an ATP-driven lipopolysaccharide core heptose (II) kinase resulting in ADP, hydrogen ion and glucosyl-(heptosyl)3-Kdo2-lipid A-bisphosphate. The latter compound interacts with UDP-alpha-D-galactose through a UDP-D-galactose:(glucosyl)lipopolysaccharide-1,6-D-galactosyltransferase resulting in a UDP, a hydrogen ion and a galactosyl-glucosyl-(heptosyl)3-Kdo2-lipid A-bisphosphate. The latter compound interacts with UDP-glucose through a (glucosyl)LPS α-1,3-glucosyltransferase resulting in a hydrogen ion, a UDP and galactosyl-(glucosyl)2-(heptosyl)3-Kdo2-lipid A-bisphosphate. This compound then interacts with UDP-glucose through a UDP-glucose:(glucosyl)LPS α-1,2-glucosyltransferase resulting in UDP, a hydrogen ion and galactosyl-(glucosyl)3-(heptosyl)3-Kdo2-lipid A-bisphosphate. This compound then interacts with ADP-L-glycero-beta-D-manno-heptose through a lipopolysaccharide core biosynthesis; heptosyl transferase IV; probably hexose transferase resulting in a Lipid A-core. A lipid A-core is then exported into the periplasmic space by a lipopolysaccharide ABC transporter. The lipid A-core is then flipped to the outer surface of the inner membrane by the ATP-binding cassette (ABC) transporter, MsbA. An additional integral membrane protein, YhjD, has recently been implicated in LPS export across the IM. The smallest LPS derivative that supports viability in E. coli is lipid IVA. However, it requires mutations in either MsbA or YhjD, to suppress the normally lethal consequence of an incomplete lipid A . Recent studies with deletion mutants implicate the periplasmic protein LptA, the cytosolic protein LptB, and the IM proteins LptC, LptF, and LptG in the subsequent transport of nascent LPS to the outer membrane (OM), where the LptD/LptE complex flips LPS to the outer surface.